One subsystem of blankName (saracardoso/Metabolic_Models), a genome-scale metabolic model of Homo sapiens: 12 reactions.

1. Binding of Betaglucans with Glycocholate
   glycocholate + Beta-Glucans → Beta Glucan-Glycocholate Complex  (extracellular)
   Evidence: PMID 19119839, 19337540, 17251929 Closed in the default model.

2. Binding of Betaglucans with Taurocholate
   taurocholate + Beta-Glucans → Beta Glucan-Taurocholic Acid Complex  (extracellular)
   Evidence: PMID 19119839, 19337540, 17251929 Closed in the default model.

3. Binding of Betaglucans with Taurodeoxycholate
   Beta-Glucans + taurodeoxycholate → Beta Glucan-Taurodeoxycholic Acid Complex  (extracellular)
   Evidence: PMID 19119839, 19337540, 17251929 Closed in the default model.

4. Binding of Guar Gums with Deoxyxholic Acid
   3alpha,12alpha-dihydroxy-5beta-cholanate + Gums → Guar Gum-Deoxyxholic Acid Complex  (extracellular)
   Evidence: PMID 21611850, 7825524 Closed in the default model.

5. Binding of Guar Gums with Glycocholate
   glycocholate + Gums → Guar Gum-Glycocholate Complex  (extracellular)
   Evidence: PMID 21611850, 7825524 Closed in the default model.

6. Binding of Guar Gums with Taurocholate
   taurocholate + Gums → Guar Gum-Taurocholic Acid Complex  (extracellular)
   Evidence: PMID 21611850, 7825524 Closed in the default model.

7. Binding of Pectins with Deoxycholic Acid
   H+ + 3alpha,12alpha-dihydroxy-5beta-cholanate + Pectin → Pectin-Deoxycholic Acid Complex  (extracellular)
   Evidence: PMID 16925468, 12537466, 9808647 Closed in the default model.

8. Binding of Pectins with Glycocholate
   glycocholate + H+ + Pectin → Pectin-Glycocholate Complex  (extracellular)
   Evidence: PMID 16925468, 12537466, 9808647 Closed in the default model.

9. Binding of Pectins with Taurocholate
   H+ + taurocholate + Pectin → Pectin-Taurocholic Acid Complex  (extracellular)
   Evidence: PMID 16925468, 12537466, 9808647 Closed in the default model.

10. Binding of Psyllium with Glycocholate
   glycocholate + Psyllium → Psillium-Glycocholic Acid Complex  (extracellular) Closed in the default model.

11. Binding of Psyllium with Taurocholate
   taurocholate + Psyllium → Psyllium-Taurocholic Acid Complex  (extracellular) Closed in the default model.

12. Binding of Psyllium with Taurodeoxycholate
   taurodeoxycholate + Psyllium → Psyllium-Taurodeoxycholic Acid Complex  (extracellular) Closed in the default model.

Subsystem: Dietary fiber binding